A KEGG organism pathway
Organism: Bacillus thuringiensis serovar finitimus YBT-020 (Prokaryotes > Bacteria > Bacilli > Bacillus)
Projected from a reference pathway through KEGG orthologs, so not all of it need apply to this organism.

Genes
* fliE (YBT020_08885): flagellar hook-basal body protein FliE [K02408]
* fliF (YBT020_08890): flagellar MS-ring protein [K02409]
* fliG (YBT020_08895): flagellar motor switch protein G [K02410]
* fliH (YBT020_08900): flagellar assembly protein H [K02411]
* fliI (YBT020_08905): flagellum-specific ATP synthase [K02412; EC 7.4.2.8]
* fliM (YBT020_08975): flagellar motor switch protein FliM [K02416]
* YBT020_08820: flagellar motor switch protein [K02417]
* YBT020_08970: flagellar motor switch protein [K02417]
* YBT020_08980: flagellar motor switch protein [K02417]
* fliP (YBT020_08990): flagellar biosynthesis protein FliP [K02419]
* fliQ (YBT020_08995): flagellar biosynthesis protein FliQ [K02420]
* fliR (YBT020_09000): flagellar biosynthesis protein FliR [K02421]
* flhA (YBT020_09010): flagellar biosynthesis protein FlhA [K02400]
* flhB (YBT020_09005): flagellar biosynthesis protein FlhB [K02401]
* flgB (YBT020_08875): flagellar basal body rod protein FlgB [K02387]
* flgC (YBT020_08880): flagellar basal body rod protein FlgC [K02388]
* flgD (YBT020_08920): flagellar basal body rod modification protein [K02389]
* flgE (YBT020_08925): flagellar hook protein FlgE [K02390]
* flgG (YBT020_09020): flagellar basal body rod protein FlgG [K02392]
* flgK (YBT020_08850): flagellar hook-associated protein FlgK [K02396]
* flgL (YBT020_08855): flagellar hook-associated protein FlgL [K02397]
* YBT020_08955: flagellin [K02406]
* YBT020_08960: flagellin [K02406]
* fliD (YBT020_08860): flagellar capping protein [K02407]
* YBT020_08865: flagellar protein FliS [K02422]
* YBT020_08800: flagellar motor protein MotP [K02556]
* YBT020_22185: flagellar motor protein MotA [K02556]
* YBT020_08805: flagellar motor protein MotS [K02557]
* motB (YBT020_22180): flagellar motor protein MotB [K02557]
* YBT020_04565: amino acid ABC transporter, amino acid-binding protein [K02424]
* YBT020_21145: RNA polymerase sigma factor RpoD [K03086]
* YBT020_29136: RNA polymerase sigma-43 factor [K03086]
* YBT020_25390: RNA polymerase factor sigma-54 [K03092]

The pathway described above: Flagellar assembly - Bacillus thuringiensis serovar finitimus YBT-020
KEGG pathway btf02040
Class: Cellular Processes > Cell motility
